Glycerophospholipid metabolism in Mycoplasmoides pneumoniae M29
Subsystem of 1441379.3 (emmamglass/PATHGENN), a genome-scale metabolic model of Mycoplasmoides pneumoniae M29. It holds 5 reactions and 5 genes.
The model file names no subsystems; reactions are grouped by the subsystem or pathway that their identifiers have in BiGG, VMH, KEGG or MetaCyc, so a group may be only a fragment of its pathway.
Identifiers like mpn:MPN566 are KEGG genes, often of other species, which seem to stand in for this genome's matching genes.

1. Glycerophosphodiester phosphodiesterase (Glycerophosphoethanolamine) (rxn29959_c), EC 3.1.4.2, 3.1.4.46
   Glycerophosphoethanolamine + H2O -> Aminoethanol + H+ + Glycerol-3-phosphate  (cytosol)
   Genes: mpn:MPN566 or mpn:MPN420

2. RXN-6841 (rxn28327_c), EC 1.1.5.3, 1.1.99.5
   FAD + Glycerol-3-phosphate <-> FADH2 + Glycerone-phosphate  (cytosol)
   Genes: mpb:C985_0051

3. CDPdiacylglycerol:sn-glycerol-3-phosphate 3-phosphatidyltransferase (rxn06045_c), EC 2.7.8.5
   CDP-diacylglycerol + Glycerol-3-phosphate <-> Phosphatidylglycerophosphate + CMP + H+  (cytosol)
   Genes: mpb:C985_0251

4. Sn-Glycero-3-Phosphocholine Glycerophosphohydrolase (rxn33398_c), EC 3.1.4.2, 3.1.4.46
   Glycerophosphocholine + H2O -> Choline + H+ + Glycerol-3-phosphate  (cytosol)
   Genes: mpn:MPN566 or mpn:MPN420

5. CTP:phosphatidate cytidyltransferase (rxn06043_c), EC 2.7.7.41
   1,2-diacyl-sn-glycerol 3-phosphate + CTP <-> PPi + CDP-diacylglycerol  (cytosol)
   Genes: mpn:MPN637

Genes: mpb:C985_0051, mpn:MPN566, mpn:MPN420, mpb:C985_0251, mpn:MPN637